Pathway: Fatty acid degradation - Pseudomonas aeruginosa NCGM 1900
KEGG pathway paeb00071
Organism: Pseudomonas aeruginosa NCGM 1900 (Prokaryotes > Bacteria > other Gammaproteobacteria > Pseudomonas)
Projected from a reference pathway through KEGG orthologs, so not all of it need apply to this organism.
Class: Metabolism > Lipid metabolism

beta-Oxidation (module M00087, complete in this genome)
1. Palmitoyl-CoA => trans-Hexadec-2-enoyl-CoA. Palmitoyl-CoA + FAD <=> trans-Hexadec-2-enoyl-CoA + FADH2 (R01279, EC 1.3.8.7, 1.3.8.8, 1.3.99.-). Catalysed by acyl-CoA dehydrogenase: NCGM1900_1843, NCGM1900_3972, NCGM1900_5045, NCGM1900_5727, NCGM1900_5746; long-chain-acyl-CoA dehydrogenase: lcaD (NCGM1900_1397), NCGM1900_2265; acyl-CoA dehydrogenase: fadE (NCGM1900_3599).
2. trans-Hexadec-2-enoyl-CoA <=> (S)-3-Hydroxyhexadecanoyl-CoA. (S)-3-Hydroxyhexadecanoyl-CoA <=> trans-Hexadec-2-enoyl-CoA + H2O (R04738, EC 4.2.1.17). Catalysed by enoyl-CoA hydratase: fadB (NCGM1900_2687), NCGM1900_4945; 3-hydroxyacyl-CoA dehydrogenase / enoyl-CoA hydratase / 3-hydroxybutyryl-CoA epimerase: fadB (NCGM1900_4828); 3-hydroxyacyl-CoA dehydrogenase / enoyl-CoA hydratase / 3-hydroxybutyryl-CoA epimerase / enoyl-CoA isomerase: fadB (NCGM1900_3291).
3. (S)-3-Hydroxyhexadecanoyl-CoA <=> 3-Oxopalmitoyl-CoA. (S)-3-Hydroxyhexadecanoyl-CoA + NAD+ <=> 3-Oxopalmitoyl-CoA + NADH + H+ (R04737, EC 1.1.1.35). Catalysed by 3-hydroxyacyl-CoA dehydrogenase / enoyl-CoA hydratase / 3-hydroxybutyryl-CoA epimerase: fadB; 3-hydroxyacyl-CoA dehydrogenase / enoyl-CoA hydratase / 3-hydroxybutyryl-CoA epimerase / enoyl-CoA isomerase: fadB.
4. 3-Oxopalmitoyl-CoA <=> Tetradecanoyl-CoA + Acetyl-CoA. Tetradecanoyl-CoA + Acetyl-CoA <=> CoA + 3-Oxopalmitoyl-CoA (R03991, EC 2.3.1.16). Catalysed by acetyl-CoA acyltransferase: NCGM1900_2816, fadA (NCGM1900_3292), phaA (NCGM1900_3369).
5. Tetradecanoyl-CoA => trans-Tetradec-2-enoyl-CoA. Tetradecanoyl-CoA + FAD <=> trans-Tetradec-2-enoyl-CoA + FADH2 (R03990, EC 1.3.8.7, 1.3.8.8, 1.3.99.-). Catalysed by acyl-CoA dehydrogenase: NCGM1900_1843, NCGM1900_3972, NCGM1900_5045, NCGM1900_5727, NCGM1900_5746; long-chain-acyl-CoA dehydrogenase: lcaD, NCGM1900_2265; acyl-CoA dehydrogenase: fadE.
6. trans-Tetradec-2-enoyl-CoA <=> (S)-3-Hydroxytetradecanoyl-CoA. (S)-3-Hydroxytetradecanoyl-CoA <=> trans-Tetradec-2-enoyl-CoA + H2O (R04740, EC 4.2.1.17). Catalysed by enoyl-CoA hydratase: fadB, NCGM1900_4945; 3-hydroxyacyl-CoA dehydrogenase / enoyl-CoA hydratase / 3-hydroxybutyryl-CoA epimerase: fadB; 3-hydroxyacyl-CoA dehydrogenase / enoyl-CoA hydratase / 3-hydroxybutyryl-CoA epimerase / enoyl-CoA isomerase: fadB.
7. (S)-3-Hydroxytetradecanoyl-CoA <=> 3-Oxotetradecanoyl-CoA. (S)-3-Hydroxytetradecanoyl-CoA + NAD+ <=> 3-Oxotetradecanoyl-CoA + NADH (R04739, EC 1.1.1.35). Catalysed by 3-hydroxyacyl-CoA dehydrogenase / enoyl-CoA hydratase / 3-hydroxybutyryl-CoA epimerase: fadB; 3-hydroxyacyl-CoA dehydrogenase / enoyl-CoA hydratase / 3-hydroxybutyryl-CoA epimerase / enoyl-CoA isomerase: fadB.
8. 3-Oxotetradecanoyl-CoA <=> Lauroyl-CoA + Acetyl-CoA. Lauroyl-CoA + Acetyl-CoA <=> CoA + 3-Oxotetradecanoyl-CoA (R03858, EC 2.3.1.16). Catalysed by acetyl-CoA acyltransferase: NCGM1900_2816, fadA, phaA.
9. Lauroyl-CoA => 2-trans-Dodecenoyl-CoA. Lauroyl-CoA + FAD <=> 2-trans-Dodecenoyl-CoA + FADH2 (R03857, EC 1.3.8.7, 1.3.8.8, 1.3.99.-). Catalysed by acyl-CoA dehydrogenase: NCGM1900_1843, NCGM1900_3972, NCGM1900_5045, NCGM1900_5727, NCGM1900_5746; long-chain-acyl-CoA dehydrogenase: lcaD, NCGM1900_2265; acyl-CoA dehydrogenase: fadE.
10. 2-trans-Dodecenoyl-CoA <=> (S)-3-Hydroxydodecanoyl-CoA. (S)-3-Hydroxydodecanoyl-CoA <=> 2-trans-Dodecenoyl-CoA + H2O (R04170, EC 4.2.1.17). Catalysed by enoyl-CoA hydratase: fadB, NCGM1900_4945; 3-hydroxyacyl-CoA dehydrogenase / enoyl-CoA hydratase / 3-hydroxybutyryl-CoA epimerase: fadB; 3-hydroxyacyl-CoA dehydrogenase / enoyl-CoA hydratase / 3-hydroxybutyryl-CoA epimerase / enoyl-CoA isomerase: fadB.
11. (S)-3-Hydroxydodecanoyl-CoA <=> 3-Oxododecanoyl-CoA. (S)-3-Hydroxydodecanoyl-CoA + NAD+ <=> 3-Oxododecanoyl-CoA + NADH + H+ (R04741, EC 1.1.1.35). Catalysed by 3-hydroxyacyl-CoA dehydrogenase / enoyl-CoA hydratase / 3-hydroxybutyryl-CoA epimerase: fadB; 3-hydroxyacyl-CoA dehydrogenase / enoyl-CoA hydratase / 3-hydroxybutyryl-CoA epimerase / enoyl-CoA isomerase: fadB.
12. 3-Oxododecanoyl-CoA <=> Decanoyl-CoA + Acetyl-CoA. Decanoyl-CoA + Acetyl-CoA <=> CoA + 3-Oxododecanoyl-CoA (R04742, EC 2.3.1.16). Catalysed by acetyl-CoA acyltransferase: NCGM1900_2816, fadA, phaA.
13. Decanoyl-CoA => trans-Dec-2-enoyl-CoA. Decanoyl-CoA + FAD <=> trans-Dec-2-enoyl-CoA + FADH2 (R04754, EC 1.3.8.7, 1.3.8.8, 1.3.99.-). Catalysed by acyl-CoA dehydrogenase: NCGM1900_1843, NCGM1900_3972, NCGM1900_5045, NCGM1900_5727, NCGM1900_5746; long-chain-acyl-CoA dehydrogenase: lcaD, NCGM1900_2265; acyl-CoA dehydrogenase: fadE.
14. trans-Dec-2-enoyl-CoA <=> (S)-Hydroxydecanoyl-CoA. (S)-Hydroxydecanoyl-CoA <=> trans-Dec-2-enoyl-CoA + H2O (R04744, EC 4.2.1.17). Catalysed by enoyl-CoA hydratase: fadB, NCGM1900_4945; 3-hydroxyacyl-CoA dehydrogenase / enoyl-CoA hydratase / 3-hydroxybutyryl-CoA epimerase: fadB; 3-hydroxyacyl-CoA dehydrogenase / enoyl-CoA hydratase / 3-hydroxybutyryl-CoA epimerase / enoyl-CoA isomerase: fadB.
15. (S)-Hydroxydecanoyl-CoA <=> 3-Oxodecanoyl-CoA. Reaction R04743. No gene is listed for this step.
16. 3-Oxodecanoyl-CoA <=> Octanoyl-CoA + Acetyl-CoA. Octanoyl-CoA + Acetyl-CoA <=> CoA + 3-Oxodecanoyl-CoA (R03778, EC 2.3.1.16). Catalysed by acetyl-CoA acyltransferase: NCGM1900_2816, fadA, phaA.
17. Octanoyl-CoA => trans-Oct-2-enoyl-CoA. Octanoyl-CoA + FAD <=> trans-Oct-2-enoyl-CoA + FADH2 (R03777, EC 1.3.8.7, 1.3.8.8, 1.3.99.-). Catalysed by acyl-CoA dehydrogenase: NCGM1900_1843, NCGM1900_3972, NCGM1900_5045, NCGM1900_5727, NCGM1900_5746; long-chain-acyl-CoA dehydrogenase: lcaD, NCGM1900_2265; acyl-CoA dehydrogenase: fadE.
18. trans-Oct-2-enoyl-CoA <=> (S)-3-Hydroxyoctanoyl-CoA. (S)-3-Hydroxyoctanoyl-CoA <=> trans-Oct-2-enoyl-CoA + H2O (R04746, EC 4.2.1.17). Catalysed by enoyl-CoA hydratase: fadB, NCGM1900_4945; 3-hydroxyacyl-CoA dehydrogenase / enoyl-CoA hydratase / 3-hydroxybutyryl-CoA epimerase: fadB; 3-hydroxyacyl-CoA dehydrogenase / enoyl-CoA hydratase / 3-hydroxybutyryl-CoA epimerase / enoyl-CoA isomerase: fadB.
19. (S)-3-Hydroxyoctanoyl-CoA <=> 3-Oxooctanoyl-CoA. (S)-3-Hydroxyoctanoyl-CoA + NAD+ <=> 3-Oxooctanoyl-CoA + NADH + H+ (R04745, EC 1.1.1.35). Catalysed by 3-hydroxyacyl-CoA dehydrogenase / enoyl-CoA hydratase / 3-hydroxybutyryl-CoA epimerase: fadB; 3-hydroxyacyl-CoA dehydrogenase / enoyl-CoA hydratase / 3-hydroxybutyryl-CoA epimerase / enoyl-CoA isomerase: fadB.
20. 3-Oxooctanoyl-CoA <=> Hexanoyl-CoA + Acetyl-CoA. Hexanoyl-CoA + Acetyl-CoA <=> CoA + 3-Oxooctanoyl-CoA (R04747, EC 2.3.1.16). Catalysed by acetyl-CoA acyltransferase: NCGM1900_2816, fadA, phaA.
21. Hexanoyl-CoA => trans-Hex-2-enoyl-CoA. Hexanoyl-CoA + FAD <=> trans-Hex-2-enoyl-CoA + FADH2 (R04751, EC 1.3.8.1, 1.3.8.7, 1.3.8.8, 1.3.99.-). Catalysed by butyryl-CoA dehydrogenase: acdA (NCGM1900_3970); acyl-CoA dehydrogenase: NCGM1900_1843, NCGM1900_3972, NCGM1900_5045, NCGM1900_5727, NCGM1900_5746; long-chain-acyl-CoA dehydrogenase: lcaD, NCGM1900_2265; acyl-CoA dehydrogenase: fadE.
22. trans-Hex-2-enoyl-CoA <=> (S)-Hydroxyhexanoyl-CoA. (S)-Hydroxyhexanoyl-CoA <=> trans-Hex-2-enoyl-CoA + H2O (R04749, EC 4.2.1.17). Catalysed by enoyl-CoA hydratase: fadB, NCGM1900_4945; 3-hydroxyacyl-CoA dehydrogenase / enoyl-CoA hydratase / 3-hydroxybutyryl-CoA epimerase: fadB; 3-hydroxyacyl-CoA dehydrogenase / enoyl-CoA hydratase / 3-hydroxybutyryl-CoA epimerase / enoyl-CoA isomerase: fadB.
23. (S)-Hydroxyhexanoyl-CoA <=> 3-Oxohexanoyl-CoA. (S)-Hydroxyhexanoyl-CoA + NAD+ <=> 3-Oxohexanoyl-CoA + NADH + H+ (R04748, EC 1.1.1.35). Catalysed by 3-hydroxyacyl-CoA dehydrogenase / enoyl-CoA hydratase / 3-hydroxybutyryl-CoA epimerase: fadB; 3-hydroxyacyl-CoA dehydrogenase / enoyl-CoA hydratase / 3-hydroxybutyryl-CoA epimerase / enoyl-CoA isomerase: fadB.
24. 3-Oxohexanoyl-CoA <=> Butanoyl-CoA + Acetyl-CoA. Acetyl-CoA + Butanoyl-CoA <=> CoA + 3-Oxohexanoyl-CoA (R01177, EC 2.3.1.16, 2.3.1.9). Catalysed by acetyl-CoA C-acetyltransferase: NCGM1900_1043, NCGM1900_3969, atoB (NCGM1900_4486), NCGM1900_4829, yfcY (NCGM1900_5521); acetyl-CoA acyltransferase: NCGM1900_2816, fadA, phaA.
25. Butanoyl-CoA => Crotonoyl-CoA. Butanoyl-CoA + FAD <=> FADH2 + Crotonoyl-CoA (R01175, EC 1.3.8.1, 1.3.8.7, 1.3.99.-). Catalysed by butyryl-CoA dehydrogenase: acdA; acyl-CoA dehydrogenase: NCGM1900_1843, NCGM1900_3972, NCGM1900_5045, NCGM1900_5727, NCGM1900_5746; acyl-CoA dehydrogenase: fadE.
26. Crotonoyl-CoA <=> (S)-3-Hydroxybutanoyl-CoA. (S)-3-Hydroxybutanoyl-CoA <=> Crotonoyl-CoA + H2O (R03026, EC 4.2.1.17). Catalysed by enoyl-CoA hydratase: fadB, NCGM1900_4945; 3-hydroxyacyl-CoA dehydrogenase / enoyl-CoA hydratase / 3-hydroxybutyryl-CoA epimerase: fadB; 3-hydroxyacyl-CoA dehydrogenase / enoyl-CoA hydratase / 3-hydroxybutyryl-CoA epimerase / enoyl-CoA isomerase: fadB.
27. (S)-3-Hydroxybutanoyl-CoA <=> Acetoacetyl-CoA. (S)-3-Hydroxybutanoyl-CoA + NAD+ <=> Acetoacetyl-CoA + NADH + H+ (R01975, EC 1.1.1.35). Catalysed by 3-hydroxyacyl-CoA dehydrogenase / enoyl-CoA hydratase / 3-hydroxybutyryl-CoA epimerase: fadB; 3-hydroxyacyl-CoA dehydrogenase / enoyl-CoA hydratase / 3-hydroxybutyryl-CoA epimerase / enoyl-CoA isomerase: fadB.
28. Acetoacetyl-CoA <=> Acetyl-CoA. 2 Acetyl-CoA <=> CoA + Acetoacetyl-CoA (R00238, EC 2.3.1.16, 2.3.1.9). Catalysed by acetyl-CoA C-acetyltransferase: NCGM1900_1043, NCGM1900_3969, atoB, NCGM1900_4829, yfcY; acetyl-CoA acyltransferase: NCGM1900_2816, fadA, phaA.

Further reactions
Hexadecanoic acid <=> Palmitoyl-CoA. ATP + Hexadecanoic acid + CoA <=> AMP + Palmitoyl-CoA + Diphosphate (R01280, EC 6.2.1.3). Catalysed by long-chain-fatty-acid---CoA ligase: fadD2 (NCGM1900_2980), fadD1 (NCGM1900_2981), NCGM1900_4957.
(S)-3-Hydroxybutanoyl-CoA <=> (R)-3-Hydroxybutanoyl-CoA (R03276, EC 5.1.2.3). Catalysed by 3-hydroxyacyl-CoA dehydrogenase / enoyl-CoA hydratase / 3-hydroxybutyryl-CoA epimerase: fadB; 3-hydroxyacyl-CoA dehydrogenase / enoyl-CoA hydratase / 3-hydroxybutyryl-CoA epimerase / enoyl-CoA isomerase: fadB.
Glutaryl-CoA => Crotonoyl-CoA. Glutaryl-CoA + FAD <=> FADH2 + Crotonoyl-CoA + CO2 (R02487, EC 1.3.8.6). Catalysed by glutaryl-CoA dehydrogenase: gcdH (NCGM1900_0456).
cis,cis-3,6-Dodecadienoyl-CoA <=> trans,cis-Lauro-2,6-dienoyl-CoA (R04756, EC 5.3.3.8). Catalysed by 3-hydroxyacyl-CoA dehydrogenase / enoyl-CoA hydratase / 3-hydroxybutyryl-CoA epimerase / enoyl-CoA isomerase: fadB.
Primary alcohol <=> Aldehyde. Primary alcohol + NAD+ <=> Aldehyde + NADH + H+ (R00623, EC 1.1.1.1). Catalysed by S-(hydroxymethyl)glutathione dehydrogenase / alcohol dehydrogenase: adhC (NCGM1900_2647), NCGM1900_3514; alcohol dehydrogenase, propanol-preferring: adhA (NCGM1900_6279).
Aldehyde <=> Fatty acid. Aldehyde + NAD+ + H2O <=> Fatty acid + NADH + H+ (R00631, EC 1.2.1.3). Catalysed by aldehyde dehydrogenase (NAD+): pchA (NCGM1900_5640).
Fatty acid => omega-Hydroxy fatty acid. Fatty acid + Oxygen + 2 Reduced rubredoxin + 2 H+ <=> omega-Hydroxy fatty acid + 2 Oxidized rubredoxin + H2O (R01347, EC 1.14.15.3). Catalysed by alkane 1-monooxygenase: alkB1 (NCGM1900_3944), alkB2 (NCGM1900_5055).
Oxidized rubredoxin => Reduced rubredoxin. 2 Reduced rubredoxin + NAD+ + H+ <=> 2 Oxidized rubredoxin + NADH (R02000, EC 1.18.1.1). Catalysed by rubredoxin---NAD+ reductase: rubB (NCGM1900_6194).
Reduced rubredoxin + Alkane => Primary alcohol + Oxidized rubredoxin. Alkane + 2 Reduced rubredoxin + Oxygen + 2 H+ <=> 2 Oxidized rubredoxin + Primary alcohol + H2O (R02281, EC 1.14.15.3). Catalysed by alkane 1-monooxygenase: alkB1, alkB2.

Modules complete in this genome
beta-Oxidation, acyl-CoA synthesis (M00086)
beta-Oxidation (M00087)
